One subsystem of Path2Models BMID000000142844, a genome-scale metabolic model of Escherichia coli Xuzhou21: 1 reaction and 1 gene.
The model assigns no subsystems; reactions are grouped by the KEGG pathway of their KEGG reaction, so a group may be only a fragment of its pathway. Arrows are two-way because the pipeline did not curate directions.

- Dimethylallyl diphosphate + polynucleotide <-> diphosphate(3-) + tRNA containing 6-isopentenyladenosine in the intracellular. delta2-isopentenyl-diphosphate:tRNA isopentenyltransferase (EC 2.5.1.75, 2.5.1.8), encoded by CDCO157_4833.

Subsystem: Zeatin biosynthesis